Nitrogen metabolism in Blautia hydrogenotrophica DSM 10507
Subsystem of EMBL GEMs Blautia hydrogenotrophica DSM 10507, a genome-scale metabolic model of Blautia hydrogenotrophica DSM 10507. It holds 6 reactions and 6 genes.
The model file names no subsystems; reactions are grouped by the subsystem or pathway that their identifiers have in BiGG, VMH, KEGG or MetaCyc, so a group may be only a fragment of its pathway.

reaction | equation | compartment | EC | gene rule | PMID
ALLTN: Allantoinase | Allantoin + H2O -> Allantoate + H+ | cytosol | 3.5.2.5 | BLHYD_RS09290 [WP_005946153_1] or BLHYD_RS03590 [WP_005949625_1] | -
CBMKr: Carbamate kinase | ATP + CO2 + Ammonium <-> ADP + Carbamoyl phosphate + 2 H+ | cytosol | 2.7.2.2 | arcC [WP_005950043_1] | -
GLYCL_2: GLYCL 2 | CO2 + 5,10-Methylenetetrahydrofolate + NADH + Ammonium -> Glycine + NAD+ + 5,6,7,8-Tetrahydrofolate | cytosol | 2.1.2.10 | gcvT [WP_005949226_1] | -
NORRDX: Nitric oxide reductase (rubredoxin) | 2 H+ + 2 Nitric oxide + 2 Rubredoxin reduced -> H2O + Nitrous oxide + 2 Rubredoxin oxidized | cytosol | - | BLHYD_RS08985 [WP_005945972_1] and rd [WP_021845395_1] | -
NTRIR3pp: Nitrite Reductase (Ubiquinole-8, periplasm) | 3 Ubiquinol-8 [cytosol] + 2 H+ [periplasm] + Nitrite [periplasm] -> 3 Ubiquinone-8 [cytosol] + 2 H2O [periplasm] + Ammonium [periplasm] | several | - | - | -
UGLYCH: Ureidoglycolate hydrolase | 2 H+ + H2O + (-)-Ureidoglycolate -> CO2 + Glyoxylate + 2 Ammonium | cytosol | 3.5.3.19 | - | -

Genes: BLHYD_RS09290, BLHYD_RS03590, arcC, gcvT, BLHYD_RS08985, rd